AGORA2 Escherichia coli KTE215: Butanoate metabolism
Organism: Escherichia coli KTE215
11 reactions and 12 genes.

reaction | equation | compartment | EC | gene rule | PMID
2-hydroxyglutarate dehydrogenase | 2-Oxoglutarate + H+ + NADH <-> 2-hydroxyglutarate + NAD+ | cytosol | 1.1.99.2 | WP_001350145.1 | -
Acetyl-CoA:acetoacetyl-CoA transferase, reversible | Acetoacetyl-CoA + Acetate <-> Acetoacetate + Acetyl-CoA | cytosol | 2.8.3.8 | (A175_RS11130 or A175_RS14085) and (A175_RS14085 or A175_RS11135) | -
(R)-3-Hydroxybutanoate:NAD+ oxidoreductase | (R)-3-hydroxybutyrate + NAD+ <-> Acetoacetate + H+ + NADH | cytosol | 1.1.1.30 | A175_RS08765 | -
Acetyl-CoA:butyrate-CoA transferase, reversible | Acetate + Butanoyl-CoA <-> Acetyl-CoA + Butyrate | cytosol | 2.8.3.8 | (A175_RS14085 or A175_RS11135) and (A175_RS14085 or A175_RS11130) | -
glutaryl-CoA dehydrogenase | FAD + glutaryl-CoA(5-) + H+ -> crotonoyl-CoA(4-) + CO2 + FADH2 | cytosol | 1.3.8.6 | - | -
acyl-CoA dehydrogenase (butanoyl-CoA) | crotonoyl-CoA(4-) + H+ + NADH <-> Butanoyl-CoA + NAD+ | cytosol | 1.3.8.1 | A175_RS21010 | -
malate decarboxylating oxidoreductase (decarboxylating) | D-Malate + NAD+ -> CO2 + NADH + Pyruvate | cytosol | 1.1.1.83 | A175_RS0123805 and A175_RS0123805 | -
acetoacetyl-CoA reductase reversible | Acetoacetyl-CoA + H+ + NADPH -> (S)-3-hydroxybutanoyl-CoA(4-) + NADP+ | cytosol | - | WP_000982270.1 or WP_000982270.1 | -
(S)-3-Hydroxybutanoyl-coa[c] 3-epimerase | (S)-3-hydroxybutanoyl-CoA(4-) <-> (R)-3-hydroxybutanoyl-CoA(4-) | cytosol | 5.1.2.3 | (A175_RS02585 or A175_RS10560) or (A175_RS10560 or A175_RS02585) | -
succinate-semialdehyde dehydrogenase (NAD), reversible | H2O + NAD+ + Succinic semialdehyde <-> 2 H+ + NADH + Succinate | cytosol | 1.2.1.16, 1.2.1.24 | A175_RS14770 | -
succinate-semialdehyde dehydrogenase (NADP), reversible | H2O + NADP+ + Succinic semialdehyde <-> 2 H+ + NADPH + Succinate | cytosol | 1.2.1.16 | A175_RS09145 | -

Genes: WP_001350145.1, A175_RS02585, A175_RS10560, A175_RS11130, A175_RS14085, A175_RS11135, A175_RS21010, A175_RS08765, A175_RS0123805, WP_000982270.1, A175_RS14770, A175_RS09145